One subsystem of AGORA2 Erysipelotrichaceae nov ERR2221179, a genome-scale metabolic model of Erysipelotrichaceae nov ERR2221179, version 2.01: 8 reactions and 9 genes.

reaction | equation | compartment | EC | gene rule | PMID
Alanine dehydrogenase (EC 1.4.1.1) | L-alanine + H2O + NAD+ <-> H+ + NADH + Ammonium + Pyruvate | cytosol | 1.4.1.1 | ERR2221179.contigs.RAST.CDS.120 | -
Alanine Racemase | L-alanine <-> D-alanine | cytosol | 5.1.1.1 | ERR2221179.contigs.RAST.CDS.688 | -
D-alanine--D-alanine ligase (EC 6.3.2.4) | 2 D-alanine + ATP -> ADP + D-Alanyl-D-alanine + H+ + phosphate | cytosol | 6.3.2.4 | - | -
Asparagine Synthase (Glutamine-Hydrolysing) | L-aspartate + ATP + L-glutamine + H2O -> AMP + L-asparagine + L-glutamate + H+ + Diphosphate | cytosol | 6.3.5.4 | ERR2221179.contigs.RAST.CDS.431 | -
L-Asparagine Amidohydrolase / Cyanoamino Acid Metabolism / Nitrogen Metabolism Ec:3.5.1.1 Ec:3.5.1.38 | L-asparagine + H2O -> L-aspartate + Ammonium | cytosol | 3.5.1.38 | ERR2221179.contigs.RAST.CDS.1511 | -
asparagine synthetase | L-aspartate + ATP + Ammonium -> AMP + L-asparagine + H+ + Diphosphate | cytosol | 6.3.1.1 | ERR2221179.contigs.RAST.CDS.121 | -
L-aspartase | L-aspartate -> Fumarate + Ammonium | cytosol | 4.3.1.1 | ERR2221179.contigs.RAST.CDS.1149 | -
Aspartate Transaminase | 2-Oxoglutarate + L-aspartate <-> L-glutamate + Oxaloacetate | cytosol | 2.6.1.1 | ERR2221179.contigs.RAST.CDS.908 or ERR2221179.contigs.RAST.CDS.1032 or ERR2221179.contigs.RAST.CDS.2834 | -

Genes: ERR2221179.contigs.RAST.CDS.120, ERR2221179.contigs.RAST.CDS.688, ERR2221179.contigs.RAST.CDS.431, ERR2221179.contigs.RAST.CDS.121, ERR2221179.contigs.RAST.CDS.1149, ERR2221179.contigs.RAST.CDS.908, ERR2221179.contigs.RAST.CDS.1032, ERR2221179.contigs.RAST.CDS.2834, ERR2221179.contigs.RAST.CDS.1511

Subsystem: Alanine and aspartate metabolism